Path2Models BMID000000141653: Zeatin biosynthesis
Organism: Caldisericum exile (strain DSM 21853 / NBRC 104410 / AZM16c01)
1 reaction and 1 gene.
The model assigns no subsystems; reactions are grouped by the KEGG pathway of their KEGG reaction, so a group may be only a fragment of its pathway. Arrows are two-way because the pipeline did not curate directions.

1. delta2-isopentenyl-diphosphate:tRNA isopentenyltransferase (MNXR59223_i), EC 2.5.1.75, 2.5.1.8
   Dimethylallyl diphosphate + polynucleotide ⇌ diphosphate(3-) + tRNA containing 6-isopentenyladenosine  (intracellular)
   Genes: CSE_04920